HB (cumbof/muODE): CMP-legionaminate biosynthesis I
Organism: an organism or community that the file does not name
3 reactions and 2 genes.

1. L-glutamine:D-fructose-6-phosphate isomerase (deaminating), EC 2.6.1.16
   L-Glutamine + D-fructose-6-phosphate <=> L-Glutamate + D-Glucosamine phosphate  (cytosol)
   Genes: DS996845_1_105

2. L-glutamine:D-fructose-6-phosphate isomerase (deaminating), EC 2.6.1.16
   L-Glutamine + 6-O-phosphonato-beta-D-fructofuranose <=> L-Glutamate + D-Glucosamine phosphate  (cytosol)
   Genes: DS996845_1_105

3. D-Glucosamine 1-phosphate 1,6-phosphomutase, EC 5.4.2.10
   D-Glucosamine1-phosphate <=> D-Glucosamine phosphate  (cytosol)
   Genes: DS996844_1_57